Cardiolipin Biosynthesis CL(12:0/i-15:0/17:0/a-21:0) (SMP0268299)

Organism: Mus musculus
Category: Metabolite Pathway / Metabolic

Summary
Cardiolipin (CL) is an important component of the inner mitochondrial membrane where it constitutes about 20% of the total lipid composition. It is essential for the optimal function of numerous enzymes that are involved in mitochondrial energy metabolism (Wikipedia). Cardiolipin biosynthesis occurs mainly in the mitochondria, but there also exists an alternative synthesis route for CDP-diacylglycerol that takes place in the endoplasmic reticulum. This second route may supplement this pathway. All membrane-localized enzymes are coloured dark green in the image. First, dihydroxyacetone phosphate (or glycerone phosphate) from glycolysis is used by the cytosolic enzyme glycerol-3-phosphate dehydrogenase [NAD(+)] to synthesize sn-glycerol 3-phosphate. Second, the mitochondrial outer membrane enzyme glycerol-3-phosphate acyltransferase esterifies an acyl-group to the sn-1 position of sn-glycerol 3-phosphate to form 1-acyl-sn-glycerol 3-phosphate (lysophosphatidic acid or LPA). Third, the enzyme 1-acyl-sn-glycerol-3-phosphate acyltransferase converts LPA into phosphatidic acid (PA or 1,2-diacyl-sn-glycerol 3-phosphate) by esterifying an acyl-group to the sn-2 position of the glycerol backbone. PA is then transferred to the inner mitochondrial membrane to continue cardiolipin synthesis. Fourth, magnesium-dependent phosphatidate cytidylyltransferase catalyzes the conversion of PA into CDP-diacylglycerol. Fifth, CDP-diacylglycerol--glycerol-3-phosphate 3-phosphatidyltransferase synthesizes phosphatidylglycerophosphate (PGP). Sixth, phosphatidylglycerophosphatase and protein-tyrosine phosphatase dephosphorylates PGP to form phosphatidylglycerol (PG). Last, cardiolipin synthase catalyzes the synthesis of cardiolipin by transferring a phosphatidyl group from a second CDP-diacylglycerol to PG. It requires a divalent metal cation cofactor.

References
PMID 3027100, PMID 3755721, PMID 3015943, PMID 1721057, PMID 16682971, PMID 16141072